Starch and sucrose metabolism - Xanthomonas oryzae pv. oryzae MAFF 311018
KEGG pathway xom00500
Organism: Xanthomonas oryzae pv. oryzae MAFF 311018 (Prokaryotes > Bacteria > other Gammaproteobacteria > Xanthomonas)
Projected from a reference pathway through KEGG orthologs, so not all of it need apply to this organism.
Class: Metabolism > Carbohydrate metabolism

[Trehalose biosynthesis, D-glucose-1P => trehalose (module M00565, partly present)]
Step 1: D-Glucose 1-phosphate => ADP-glucose. Reaction R00948. No gene is listed for this step.
Step 2: ADP-glucose => Amylose. ADP-glucose + Amylose <=> ADP + Amylose (R02421, EC 2.4.1.21). Catalysed by starch synthase: XOO0066.
Step 3: Amylose <=> Starch (R02110, EC 2.4.1.18). Catalysed by 1,4-alpha-glucan branching enzyme: XOO0173, XOO0065.
Step 4: Starch => Maltodextrin. Starch + n H2O <=> (n+1) Maltodextrin (R11261, EC 3.2.1.68). Catalysed by isoamylase: XOO3160, XOO0060.
Step 5: Maltodextrin <=> 1-alpha-D-[(1->4)-alpha-D-Glucosyl](n-1)-alpha-D-glucopyranoside (R01824, EC 5.4.99.15). Catalysed by (1->4)-alpha-D-glucan 1-alpha-D-glucosylmutase: XOO0062.
Step 6: 1-alpha-D-[(1->4)-alpha-D-Glucosyl](n-1)-alpha-D-glucopyranoside => alpha,alpha-Trehalose. 1-alpha-D-[(1->4)-alpha-D-Glucosyl](n-1)-alpha-D-glucopyranoside + H2O <=> alpha,alpha-Trehalose + Maltodextrin (R11256, EC 3.2.1.141). Catalysed by maltooligosyltrehalose trehalohydrolase: XOO0064.

[Further reactions]
D-Glucose 1-phosphate => UDP-glucose. UTP + D-Glucose 1-phosphate <=> Diphosphate + UDP-glucose (R00289, EC 2.7.7.9). Catalysed by UTP--glucose-1-phosphate uridylyltransferase: XOO2056.
Starch => D-Glucose 1-phosphate. Starch + Orthophosphate <=> Amylose + D-Glucose 1-phosphate (R02111, EC 2.4.1.1). Catalysed by 4-alpha-glucanotransferase: XOO0063.
D-Glucose 1-phosphate <=> D-Glucose 6-phosphate (R08639, EC 5.4.2.2). Catalysed by phosphomannomutase / phosphoglucomutase: XOO0725, XOO0465.
D-Glucose => D-Glucose 6-phosphate. ATP + D-Glucose <=> ADP + D-Glucose 6-phosphate (R00299, EC 2.7.1.2). Catalysed by glucokinase: XOO2192, XOO1688.
alpha,alpha-Trehalose => D-Glucose. alpha,alpha-Trehalose + H2O <=> 2 D-Glucose (R00010, EC 3.2.1.28). Catalysed by alpha,alpha-trehalase: XOO3799.
D-Glucose 6-phosphate <=> D-Fructose 6-phosphate (R00771, EC 5.3.1.9). Catalysed by glucose-6-phosphate isomerase: XOO2242.
UDP-glucose + D-Glucose 6-phosphate => alpha,alpha'-Trehalose 6-phosphate. UDP-glucose + alpha-D-Glucose 6-phosphate <=> UDP + alpha,alpha'-Trehalose 6-phosphate (R02737, EC 2.4.1.15). Catalysed by trehalose 6-phosphate synthase: XOO1485.
alpha,alpha'-Trehalose 6-phosphate => alpha,alpha-Trehalose. alpha,alpha'-Trehalose 6-phosphate + H2O <=> alpha,alpha-Trehalose + Orthophosphate (R02778, EC 3.1.3.12). Catalysed by trehalose 6-phosphate phosphatase: XOO1487.
alpha-Maltose 1-phosphate => Amylose. alpha-Maltose 1-phosphate + Amylose(n) <=> Orthophosphate + Amylose(n+2) (R09994, EC 2.4.99.16). Catalysed by starch synthase (maltosyl-transferring): XOO0175.
Cellulose => Cellobiose. Cellulose + H2O <=> Cellulose + Cellobiose (R02886, EC 3.2.1.91). Catalysed by cellulose 1,4-beta-cellobiosidase: XOO3805.
Cellobiose => D-Glucose. Cellobiose + H2O <=> 2 D-Glucose (R00306, EC 3.2.1.21). Catalysed by beta-glucosidase: XOO2234, XOO3899, XOO1682, XOO4166, XOO2238.
Cellulose => Cellodextrin. Cellulose + H2O <=> Cellulose + Cellodextrin (R11307, EC 3.2.1.4). Catalysed by endoglucanase: XOO0253, XOO0254, XOO0255, XOO3789.
Cellodextrin => Cellobiose + D-Glucose. Cellodextrin + (n-2) H2O <=> (n-2) D-Glucose + Cellobiose (R02887, EC 3.2.1.21). Catalysed by beta-glucosidase: XOO2234, XOO3899, XOO1682, XOO4166, XOO2238.
Cellodextrin <=> Cellobiose (R11308, EC 3.2.1.4, 3.2.1.91). Catalysed by endoglucanase: XOO0253, XOO0254, XOO0255, XOO3789; cellulose 1,4-beta-cellobiosidase: XOO3805.
Starch <=> Dextrin + Maltose (R02112, EC 3.2.1.1). Catalysed by maltose alpha-D-glucosyltransferase / alpha-amylase: XOO0174.
Maltose <=> alpha,alpha-Trehalose (R01557, EC 5.4.99.16). Catalysed by maltose alpha-D-glucosyltransferase / alpha-amylase: XOO0174.
Maltose => D-Glucose + Amylose. Amylose + n D-Glucose <=> n Maltose (R05196, EC 2.4.1.25). Catalysed by 4-alpha-glucanotransferase: XOO0063.
Maltodextrin => Maltose. Maltodextrin + H2O <=> Maltose (R11262, EC 3.2.1.1). Catalysed by maltose alpha-D-glucosyltransferase / alpha-amylase: XOO0174.
D-Fructose => D-Fructose 6-phosphate. ATP + D-Fructose <=> ADP + D-Fructose 6-phosphate (R00760, EC 2.7.1.4). Catalysed by fructokinase: XOO1952.
Sucrose => D-Fructose + Amylose. Sucrose + Amylose <=> D-Fructose + Amylose (R01823, EC 2.4.1.4). Catalysed by amylosucrase: XOO0996.
beta-D-Glucoside => D-Glucose. beta-D-Glucoside + H2O <=> D-Glucose + ROH (R03527, EC 3.2.1.21). Catalysed by beta-glucosidase: XOO2234, XOO3899, XOO1682, XOO4166, XOO2238.
